Cardiolipin Biosynthesis CL(10:0/10:0/24:0/26:0) (PW003708)

Organism: Saccharomyces cerevisiae S288C
Source: YMDB

Reactions of these enzymes among the pathway's metabolites:
1. PA(10:0/10:0) + Hydrogen Ion + Cytidine triphosphate => Pyrophosphate + CDP-DG(10:0/10:0); enzyme: Phosphatidate cytidylyltransferase (CDS1), Phosphatidate cytidylyltransferase, mitochondrial (TAM41)
2. CDP-DG(10:0/10:0) + Glycerol 3-phosphate => PGP(10:0/10:0) + hydron + Cytidine monophosphate; enzyme: CDP-diacylglycerol--glycerol-3-phosphate 3-phosphatidyltransferase (PGS1)
3. PGP(10:0/10:0) + water => phosphate + PG(10:0/10:0); enzyme: Phosphatidylglycerophosphatase GEP4, mitochondrial (GEP4)
4. PG(10:0/10:0) + CDP-DG(24:0/26:0) => Cytidine monophosphate + Hydrogen Ion + CL(10:0/10:0/24:0/26:0); enzyme: Cardiolipin synthase (CRD1)
5. CL(10:0/10:0/24:0/26:0) => 1-MLCL(0:0/10:0/10:0/24:0); enzyme: Cld1p (N1P9W4)
6. 2-MLCL(10:0/10:0/24:0/0:0) => CL(10:0/10:0/24:0/26:0); enzyme: Taz1p (N1NWI7)

Proteins:
Probable 1-acyl-sn-glycerol-3-phosphate acyltransferase (SLC1, YDL052C, P33333); Glycerol-3-phosphate O-acyltransferase 1 (GPT1, YBL011W, P32784); Glycerol-3-phosphate O-acyltransferase 2 (GPT2, YKR067W, P36148); Lysophospholipid acyltransferase (ALE1, YOR175C, Q08548); CDP-diacylglycerol--glycerol-3-phosphate 3-phosphatidyltransferase (PGS1, YCL004W, P25578); Phosphatidate cytidylyltransferase (CDS1, YBR029C, P38221); Cardiolipin synthase (CRD1, YDL142C, Q07560); Lipase 5 (TGL5, YOR081C, Q12043); Lipase 4 (TGL4, YKR089C, P36165); Phosphatidylglycerophosphatase GEP4, mitochondrial (GEP4, YHR100C, P38812); Taz1p (N1NWI7); Cld1p (N1P9W4); Mitochondrial distribution and morphology protein 35 (MDM35, YKL053C-A, O60200); Mitochondrial distribution and morphology protein 10 (MDM10, YAL010C, P18409); Maintenance of mitochondrial morphology protein 1 (MMM1, YLL006W, P41800); Mitochondrial distribution and morphology protein 34 (MDM34, YGL219C, P53083); Phosphatidate cytidylyltransferase, mitochondrial (TAM41, YGR046W, P53230); Protein UPS1, mitochondrial (UPS1, YLR193C, Q05776); Lysophosphatidic acid:oleoyl-CoA acyltransferase 1 (LOA1, YPR139C, Q06508); Mitochondrial distribution and morphology protein 12 (MDM12, YOL009C, Q92328)

Metabolites:
Coenzyme A; Glycerol 3-phosphate; Pyrophosphate; LPA(16:0/0:0); Cytidine triphosphate; Palmityl-CoA; Dihydroxyacetone phosphate; Cytidine monophosphate; NADPH; NADP; hexadec-2-enoyl-CoA; palmitoyl-CoA; hydron; water; phosphate; PA(16:0/16:1(9Z)); CL(10:0/10:0/24:0/26:0); 1-MLCL(0:0/10:0/10:0/24:0); 2-MLCL(10:0/10:0/24:0/0:0); CDP-DG(10:0/10:0); CDP-DG(24:0/26:0); PA(10:0/10:0); Glycerone phosphate; PG(10:0/10:0); PGP(10:0/10:0)